One subsystem of 2807625.3 (emmamglass/PATHGENN), a genome-scale metabolic model of Staphylococcus sp. SM3655: 13 reactions and 11 genes.
The model file names no subsystems; reactions are grouped by the subsystem or pathway that their identifiers have in BiGG, VMH, KEGG or MetaCyc, so a group may be only a fragment of its pathway.
Identifiers like sam:MW2466 are KEGG genes, often of other species, which seem to stand in for this genome's matching genes.

- Mevalonic acid + 2 NAD + CoA <-> 2 NADH + 2 H+ + HMG-CoA in the cytosol. Hydroxymethylglutaryl-Coa Reductase (EC 1.1.1.88), encoded by sam:MW2466.
- 1-Hydroxy-2-methyl-2-butenyl 4-diphosphate + NADH + H+ -> H2O + NAD + DMAPP in the cytosol. (E)-4-hydroxy-3-methylbut-2-en-1-yl diphosphate reductase (EC 1.17.1.2), encoded by sth:STH1670 or piv:NCTC13079_00754.
- DMAPP + Isopentenyldiphosphate -> PPi + H+ + Geranyldiphosphate in the cytosol. (2E,6E)-farnesyl diphosphate synthetase (EC 2.5.1.1), encoded by sau:SA1352.
- Isopentenyldiphosphate + Geranyldiphosphate -> Farnesyldiphosphate + PPi + H+ in the cytosol. (2E,6E)-farnesyl diphosphate synthase (EC 2.5.1.10), encoded by sau:SA1352.
- Isopentenyldiphosphate + Farnesyldiphosphate -> PPi + H+ + Geranylgeranyl diphosphate in the cytosol. Trans,Trans-Farnesyl-Diphosphate:Isopentenyl-Diphosphate Farnesyltranstransferase (EC 2.5.1.29), encoded by sau:SA1352.
- 4 Isopentenyldiphosphate + Farnesyldiphosphate -> all-trans-Heptaprenyl diphosphate + 4 PPi + 4 H+ in the cytosol. Heppp Synthase (EC 2.5.1.30), encoded by sje:AAV35_14170 or suj:SAA6159_01334.
- Isopentenyldiphosphate <-> DMAPP in the cytosol. Isopentenylpyrophosphate Isomerase (EC 5.3.3.2), encoded by sac:SACOL2341.
- NADPH + H+ + 1-Hydroxy-2-methyl-2-butenyl 4-diphosphate -> H2O + NADP + Isopentenyldiphosphate in the cytosol. (E)-4-hydroxy-3-methylbut-2-en-1-yl diphosphate reductase (EC 1.17.1.2), encoded by sth:STH1670 or piv:NCTC13079_00754.
- trans,trans,cis-Geranylgeranyl diphosphate + 7 Isopentenyldiphosphate -> 7 PPi + 7 H+ + Bactoprenyl diphosphate in the cytosol. Di-Trans,Poly-Cis-Decaprenyl-Diphosphate:Isopentenyl-Diphosphate (EC 2.5.1.31), encoded by sam:MW1143.
- 4--cytidine5-diphospho-2-C-methyl-D-erythritol + ATP <-> 2-phospho-4--cytidine5-diphospho-2-C-methyl-D-erythritol + ADP + H+ in the cytosol. Cdp-Me Kinase (EC 2.7.1.148), encoded by sau:SA0453.
- ATP + Mevalonic acid -> 5-phosphomevalonate + ADP + H+ in the cytosol. ATP:(R)-mevalonate 5-phosphotransferase (EC 2.7.1.36), no gene assigned.
- 5-phosphomevalonate + ATP + H+ <-> ADP + 5-diphosphomevalonate in the cytosol. Atp:(R)-5-Phosphomevalonate Phosphotransferase (EC 2.7.4.2), encoded by sau:SA0549.
- 5-diphosphomevalonate + ATP -> Isopentenyldiphosphate + ADP + Phosphate + CO2 in the cytosol. Atp:(R)-5-Diphosphomevalonate Carboxy-Lyase (Adding Atp; Isopentenyl-Diphosphate-Forming) (EC 4.1.1.33), encoded by sam:MW0546.

Genes: sau:SA1352, sje:AAV35_14170, suj:SAA6159_01334, sam:MW0546, sam:MW2466, sam:MW1143, sau:SA0549, sth:STH1670, piv:NCTC13079_00754, sau:SA0453, sac:SACOL2341

Subsystem: Terpenoid backbone biosynthesis